# Fatty acid metabolism - Mycobacterium kokjensenii
KEGG pathway mkk01212
Organism: Mycobacterium kokjensenii (Prokaryotes > Bacteria > Actinomycetota > Mycolicibacter)
Projected from a reference pathway through KEGG orthologs, so not all of it need apply to this organism.
Only part of this genome's gene assignments is listed here.
Class: Pathway map

[beta-Oxidation (module M00087, complete in this genome)]
1) Palmitoyl-CoA => trans-Hexadec-2-enoyl-CoA. Palmitoyl-CoA + FAD <=> trans-Hexadec-2-enoyl-CoA + FADH2 (R01279, EC 1.3.8.7). Catalysed by acyl-CoA dehydrogenase: MU0083_000655.
2) trans-Hexadec-2-enoyl-CoA <=> (S)-3-Hydroxyhexadecanoyl-CoA. (S)-3-Hydroxyhexadecanoyl-CoA <=> trans-Hexadec-2-enoyl-CoA + H2O (R04738, EC 4.2.1.17). Catalysed by enoyl-CoA hydratase: MU0083_000952.
3) (S)-3-Hydroxyhexadecanoyl-CoA <=> 3-Oxopalmitoyl-CoA. Reaction R04737.
4) 3-Oxopalmitoyl-CoA <=> Tetradecanoyl-CoA + Acetyl-CoA. Tetradecanoyl-CoA + Acetyl-CoA <=> CoA + 3-Oxopalmitoyl-CoA (R03991, EC 2.3.1.16). Catalysed by acetyl-CoA acyltransferase: MU0083_002377.
5) Tetradecanoyl-CoA => trans-Tetradec-2-enoyl-CoA. Tetradecanoyl-CoA + FAD <=> trans-Tetradec-2-enoyl-CoA + FADH2 (R03990, EC 1.3.8.7). Catalysed by acyl-CoA dehydrogenase: MU0083_000655.
6) trans-Tetradec-2-enoyl-CoA <=> (S)-3-Hydroxytetradecanoyl-CoA. (S)-3-Hydroxytetradecanoyl-CoA <=> trans-Tetradec-2-enoyl-CoA + H2O (R04740, EC 4.2.1.17). Catalysed by enoyl-CoA hydratase: MU0083_000952.
7) (S)-3-Hydroxytetradecanoyl-CoA <=> 3-Oxotetradecanoyl-CoA. Reaction R04739.
8) 3-Oxotetradecanoyl-CoA <=> Lauroyl-CoA + Acetyl-CoA. Lauroyl-CoA + Acetyl-CoA <=> CoA + 3-Oxotetradecanoyl-CoA (R03858, EC 2.3.1.16). Catalysed by acetyl-CoA acyltransferase: MU0083_002377.
9) Lauroyl-CoA => 2-trans-Dodecenoyl-CoA. Lauroyl-CoA + FAD <=> 2-trans-Dodecenoyl-CoA + FADH2 (R03857, EC 1.3.8.7). Catalysed by acyl-CoA dehydrogenase: MU0083_000655.
10) 2-trans-Dodecenoyl-CoA <=> (S)-3-Hydroxydodecanoyl-CoA. (S)-3-Hydroxydodecanoyl-CoA <=> 2-trans-Dodecenoyl-CoA + H2O (R04170, EC 4.2.1.17). Catalysed by enoyl-CoA hydratase: MU0083_000952.
11) (S)-3-Hydroxydodecanoyl-CoA <=> 3-Oxododecanoyl-CoA. Reaction R04741.
12) 3-Oxododecanoyl-CoA <=> Decanoyl-CoA + Acetyl-CoA. Decanoyl-CoA + Acetyl-CoA <=> CoA + 3-Oxododecanoyl-CoA (R04742, EC 2.3.1.16). Catalysed by acetyl-CoA acyltransferase: MU0083_002377.
13) Decanoyl-CoA => trans-Dec-2-enoyl-CoA. Decanoyl-CoA + FAD <=> trans-Dec-2-enoyl-CoA + FADH2 (R04754, EC 1.3.8.7). Catalysed by acyl-CoA dehydrogenase: MU0083_000655.
14) trans-Dec-2-enoyl-CoA <=> (S)-Hydroxydecanoyl-CoA. (S)-Hydroxydecanoyl-CoA <=> trans-Dec-2-enoyl-CoA + H2O (R04744, EC 4.2.1.17). Catalysed by enoyl-CoA hydratase: MU0083_000952.
15) (S)-Hydroxydecanoyl-CoA <=> 3-Oxodecanoyl-CoA. Reaction R04743.
16) 3-Oxodecanoyl-CoA <=> Octanoyl-CoA + Acetyl-CoA. Octanoyl-CoA + Acetyl-CoA <=> CoA + 3-Oxodecanoyl-CoA (R03778, EC 2.3.1.16). Catalysed by acetyl-CoA acyltransferase: MU0083_002377.
17) Octanoyl-CoA => trans-Oct-2-enoyl-CoA. Octanoyl-CoA + FAD <=> trans-Oct-2-enoyl-CoA + FADH2 (R03777, EC 1.3.8.7). Catalysed by acyl-CoA dehydrogenase: MU0083_000655.
18) trans-Oct-2-enoyl-CoA <=> (S)-3-Hydroxyoctanoyl-CoA. (S)-3-Hydroxyoctanoyl-CoA <=> trans-Oct-2-enoyl-CoA + H2O (R04746, EC 4.2.1.17). Catalysed by enoyl-CoA hydratase: MU0083_000952.
19) (S)-3-Hydroxyoctanoyl-CoA <=> 3-Oxooctanoyl-CoA. Reaction R04745.
20) 3-Oxooctanoyl-CoA <=> Hexanoyl-CoA + Acetyl-CoA. Hexanoyl-CoA + Acetyl-CoA <=> CoA + 3-Oxooctanoyl-CoA (R04747, EC 2.3.1.16). Catalysed by acetyl-CoA acyltransferase: MU0083_002377.
21) Hexanoyl-CoA => trans-Hex-2-enoyl-CoA. Hexanoyl-CoA + FAD <=> trans-Hex-2-enoyl-CoA + FADH2 (R04751, EC 1.3.8.7). Catalysed by acyl-CoA dehydrogenase: MU0083_000655.
22) trans-Hex-2-enoyl-CoA <=> (S)-Hydroxyhexanoyl-CoA. (S)-Hydroxyhexanoyl-CoA <=> trans-Hex-2-enoyl-CoA + H2O (R04749, EC 4.2.1.17). Catalysed by enoyl-CoA hydratase: MU0083_000952.
23) (S)-Hydroxyhexanoyl-CoA <=> 3-Oxohexanoyl-CoA. Reaction R04748.
24) 3-Oxohexanoyl-CoA <=> Butanoyl-CoA + Acetyl-CoA. Acetyl-CoA + Butanoyl-CoA <=> CoA + 3-Oxohexanoyl-CoA (R01177, EC 2.3.1.16, 2.3.1.9). Catalysed by acetyl-CoA C-acetyltransferase: MU0083_000730, MU0083_001844, MU0083_003138; acetyl-CoA acyltransferase: MU0083_002377.
25) Butanoyl-CoA <=> Crotonoyl-CoA. Butanoyl-CoA + FAD <=> FADH2 + Crotonoyl-CoA (R01175, EC 1.3.8.7). Catalysed by acyl-CoA dehydrogenase: MU0083_000655.
26) Crotonoyl-CoA <=> (S)-3-Hydroxybutanoyl-CoA. (S)-3-Hydroxybutanoyl-CoA <=> Crotonoyl-CoA + H2O (R03026, EC 4.2.1.17). Catalysed by enoyl-CoA hydratase: MU0083_000952.
27) (S)-3-Hydroxybutanoyl-CoA <=> Acetoacetyl-CoA. Reaction R01975.
28) Acetoacetyl-CoA <=> Acetyl-CoA. 2 Acetyl-CoA <=> CoA + Acetoacetyl-CoA (R00238, EC 2.3.1.16, 2.3.1.9). Catalysed by acetyl-CoA C-acetyltransferase: MU0083_000730, MU0083_001844, MU0083_003138; acetyl-CoA acyltransferase: MU0083_002377.

[Further reactions]
Links Stearoyl-CoA and Oleoyl-CoA. Stearoyl-CoA + NADPH + H+ + Oxygen <=> Oleoyl-CoA + NADP+ + 2 H2O (R12048, EC 1.14.19.-). Catalysed by NADPH-dependent stearoyl-CoA 9-desaturase: MU0083_003772.

[Modules complete in this genome]
beta-Oxidation (M00087)
